even iso-branched-chain fatty acid biosynthesis in Flavonifractor plautii
Subsystem of YL31 (AGStecher/OMM12-Resource), a genome-scale metabolic model of Flavonifractor plautii. It holds 66 reactions and 8 genes.

reaction | equation | compartment | EC | gene rule | PMID
L-Leucine:2-oxoglutarate aminotransferase | 2-Oxoglutarate + L-Leucine <-> L-Glutamate + 4MOP | cytosol | 2.6.1.42 | QQR07484_1 | -
L-Valine:2-oxoglutarate aminotransferase | 2-Oxoglutarate + L-Valine <-> L-Glutamate + 3-Methyl-2-oxobutanoate | cytosol | 2.6.1.42 | QQR07484_1 | -
L-Isoleucine:2-oxoglutarate aminotransferase | 2-Oxoglutarate + L-Isoleucine <-> L-Glutamate + 3MOP | cytosol | 2.6.1.42 | QQR07484_1 | -
(S)-3-methyl-2-oxopentanoate:NAD+ 2-oxidoreductase (CoA-methylbutanoylating) | NAD + CoA + 3MOP -> CO2 + NADH + 2-Methylbutyryl-CoA | cytosol | 1.2.1.25 | QQR05074_1 or QQR06422_1 | -
3-methyl-2-oxobutanoate:NAD+ oxidoreductase (CoA-mehtylpropanoylating) | NAD + CoA + 3-Methyl-2-oxobutanoate -> CO2 + NADH + Isobutyryl-CoA | cytosol | 1.2.1.25 | QQR05074_1 or QQR06422_1 | -
4-methyl-2-oxopentanoate:NAD+ oxidoreductase (CoA-mehtylpropanoylating) | NAD + CoA + 4MOP -> CO2 + NADH + Isovaleryl-CoA | cytosol | 1.2.1.25 | QQR05074_1 or QQR06422_1 | -
Dodecanoyl-[acyl-carrier protein]:malonyl-CoA C-acyltransferase(decarboxylating, oxoacyl- and enoyl-reducing) | H+ + NADH + (2E)-Dodecenoyl-[acp] -> NAD + Dodecanoyl-ACP | cytosol | 1.3.1.9 | QQR05409_1 or QQR05411_1 or QQR05412_1 | -
dodecanoyl-[acyl-carrier-protein]:malonyl-[acyl-carrier-protein] C-acyltransferase (decarboxylating) | H+ + Dodecanoyl-ACP + Malonyl-acyl-carrierprotein- -> CO2 + 3-oxotetradecanoyl-acp + ACP | cytosol | 2.3.1.179, 2.3.1.41 | QQR05408_1 or QQR05409_1 or QQR05412_1 | -
(3R)-3-Hydroxytetradecanoyl-[acyl-carrier-protein]:NADP+ oxidoreductase | NADP + HMA <-> H+ + NADPH + 3-oxotetradecanoyl-acp | cytosol | 2.3.1.85, 2.3.1.86 | QQR05409_1 or QQR05412_1 | -
Dodecanoyl-[acyl-carrier-protein] hydrolase | H2O + Dodecanoyl-ACP -> H+ + ACP + ddca | cytosol | 3.1.2.21 | QQR06580_1 | -
(3R)-3-Hydroxybutanoyl-[acyl-carrier-protein] hydro-lyase | (R)-3-Hydroxybutanoyl-[acyl-carrier protein] -> H2O + But-2-enoyl-[acyl-carrier protein] | cytosol | 4.2.1.59, 4.2.1.58, 4.2.1.60, 4.2.1.61 | - | -
Butyryl-[acyl-carrier protein]:malonyl-CoA C-acyltransferase(decarboxylating, oxoacyl- and enoyl-reducing) | H+ + NADH + But-2-enoyl-[acyl-carrier protein] -> NAD + Butyryl-ACP | cytosol | 1.3.1.9 | QQR05409_1 or QQR05411_1 or QQR05412_1 | -
butyryl-[acyl-carrier protein]:malonyl-[acyl-carrier-protein] C-acyltransferase (decarboxylating) | H+ + Butyryl-ACP + Malonyl-acyl-carrierprotein- -> CO2 + 3-Oxohexanoyl-[acp] + ACP | cytosol | 2.3.1.179, 2.3.1.41 | QQR05408_1 or QQR05409_1 or QQR05412_1 | -
(3R)-3-Hydroxyhexanoyl-[acyl-carrier-protein]:NADP+ oxidoreductase | NADP + D-3-Hydroxyhexanoyl-[acp] <-> H+ + NADPH + 3-Oxohexanoyl-[acp] | cytosol | 2.3.1.85, 2.3.1.86 | QQR05409_1 or QQR05412_1 | -
3-hydroxyacyl-[acyl-carrier-protein] dehydratase (n-C4:0) | (R)-3-Hydroxyacyl-[acyl-carrier protein] <-> H2O + But-2-enoyl-[acyl-carrier protein] | cytosol | 4.2.1.59, 4.2.1.58, 4.2.1.60, 4.2.1.61 | - | -
(3R)-3-Hydroxybutanoyl-[acyl-carrier-protein] hydro-lyase | D-3-Hydroxyhexanoyl-[acp] <-> H2O + (2E)-Hexenoyl-[acp] | cytosol | 2.3.1.85, 2.3.1.86 | QQR05409_1 or QQR05412_1 | -
Hexanoyl-[acyl-carrier protein]:malonyl-CoA C-acyltransferase(decarboxylating, oxoacyl- and enoyl-reducing) | H+ + NADH + (2E)-Hexenoyl-[acp] -> NAD + Hexanoyl-ACP | cytosol | 1.3.1.9 | QQR05409_1 or QQR05411_1 or QQR05412_1 | -
hexanoyl-[acyl-carrier protein]:malonyl-[acyl-carrier-protein] C-acyltransferase (decarboxylating) | H+ + Hexanoyl-ACP + Malonyl-acyl-carrierprotein- -> CO2 + 3-oxooctanoyl-acp + ACP | cytosol | 2.3.1.179, 2.3.1.41 | QQR05408_1 or QQR05409_1 or QQR05412_1 | -
(3R)-3-Hydroxyoctanoyl-[acyl-carrier-protein]:NADP+ oxidoreductase | NADP + (R)-3-Hydroxyoctanoyl-[acyl-carrier protein] <-> H+ + NADPH + 3-oxooctanoyl-acp | cytosol | 2.3.1.85, 2.3.1.86 | QQR05409_1 or QQR05412_1 | -
Hexanoyl-[acyl-carrier protein]:oxoacyl- and enoyl-reducing and thioester-hydrolysing) | H+ + NADPH + (2E)-Hexenoyl-[acp] -> NADP + Hexanoyl-ACP | cytosol | 2.3.1.86, 2.3.1.85 | QQR05409_1 or QQR05411_1 | -
(3R)-3-Hydroxypalmitoyl-[acyl-carrier-protein] hydro-lyase | R-3-hydroxypalmitoyl-acyl-carrierprotein- <-> H2O + (2E)-Hexadecenoyl-[acp] | cytosol | 2.3.1.85, 2.3.1.86 | QQR05409_1 or QQR05412_1 | -
Hexadecanoyl-[acyl-carrier protein]:malonyl-CoA C-acyltransferase(decarboxylating, oxoacyl- and enoyl-reducing) | H+ + NADH + (2E)-Hexadecenoyl-[acp] -> NAD + hexadecanoyl-acp | cytosol | 1.3.1.9 | QQR05409_1 or QQR05411_1 or QQR05412_1 | -
Hexadecanoyl-[acyl-carrier protein:malonyl-CoA C-acyltransferase(decarboxylating, oxoacyl- and enoyl-reducing and thioester-hydrolysing) | H+ + NADPH + (2E)-Hexadecenoyl-[acp] -> NADP + hexadecanoyl-acp | cytosol | 2.3.1.86, 2.3.1.85 | QQR05409_1 | -
trans hexadecenoyl-[acp] reductase | H+ + NADH + (2E)-Hexadecenoyl-[acp] -> NAD + Palmitoyl-ACP | cytosol | 1.3.1.9 | QQR05411_1 | -
trans hexadecenoyl-[acp] reductase (NADPH, B-specific) | H+ + NADPH + (2E)-Hexadecenoyl-[acp] <-> NADP + Palmitoyl-ACP | cytosol | 1.3.1.10, 1.3.1.104, 1.3.1.39 | QQR05411_1 | -
(3R)-3-Hydroxybutanoyl-[acyl-carrier-protein] hydro-lyase | (R)-3-Hydroxyoctanoyl-[acyl-carrier protein] -> H2O + (2E)-Octenoyl-[acp] | cytosol | 2.3.1.85, 2.3.1.86 | QQR05409_1 or QQR05412_1 | -
Octanoyl-[acyl-carrier protein]:malonyl-CoA C-acyltransferase(decarboxylating, oxoacyl- and enoyl-reducing) | H+ + NADH + (2E)-Octenoyl-[acp] -> NAD + Octanoyl-ACP | cytosol | 1.3.1.9 | QQR05409_1 or QQR05411_1 or QQR05412_1 | -
Octanoyl-[acyl-carrier protein]:malonyl-[acyl-carrier-protein] C-acyltransferase (decarboxylating) | H+ + Octanoyl-ACP + Malonyl-acyl-carrierprotein- -> CO2 + 3-oxodecanoyl-acp + ACP | cytosol | 2.3.1.179, 2.3.1.41 | QQR05408_1 or QQR05409_1 or QQR05412_1 | -
(3R)-3-Hydroxydecanoyl-[acyl-carrier-protein]:NADP+ oxidoreductase | H+ + NADPH + 3-oxodecanoyl-acp -> NADP + (R)-3-Hydroxydecanoyl-[acyl-carrier protein] | cytosol | 2.3.1.85, 2.3.1.86 | QQR05409_1 or QQR05412_1 | -
(3R)-3-Hydroxybutanoyl-[acyl-carrier-protein] hydro-lyase | (R)-3-Hydroxydecanoyl-[acyl-carrier protein] <-> H2O + (2E)-Decenoyl-[acp] | cytosol | 2.3.1.85, 2.3.1.86 | QQR05409_1 or QQR05412_1 | -
Decanoyl-[acyl-carrier protein]:malonyl-CoA C-acyltransferase(decarboxylating, oxoacyl- and enoyl-reducing) | H+ + NADH + (2E)-Decenoyl-[acp] -> NAD + Decanoyl-ACP | cytosol | 1.3.1.9 | QQR05409_1 or QQR05411_1 or QQR05412_1 | -
Decanoyl-[acyl-carrier protein]:malonyl-[acyl-carrier-protein] C-acyltransferase (decarboxylating) | H+ + Decanoyl-ACP + Malonyl-acyl-carrierprotein- -> CO2 + 3-oxododecanoyl-acp + ACP | cytosol | 2.3.1.179, 2.3.1.41 | QQR05408_1 or QQR05409_1 or QQR05412_1 | -
(3R)-3-Hydroxydodecanoyl-[acyl-carrier-protein]:NADP+ oxidoreductase | NADP + D-3-Hydroxydodecanoyl-[acp] <-> H+ + NADPH + 3-oxododecanoyl-acp | cytosol | 2.3.1.85, 2.3.1.86 | QQR05409_1 or QQR05412_1 | -
fatty-acyl-ACP hydrolase | H2O + Decanoyl-ACP -> H+ + ACP + Decanoate | cytosol | 3.1.2.14 | - | -
Decanoyl-[acyl-carrier protein]:malonyl-CoA C-acyltransferase(decarboxylating, oxoacyl- and enoyl-reducing and thioester-hydrolysing) | H+ + NADPH + (2E)-Decenoyl-[acp] -> NADP + Decanoyl-ACP | cytosol | 2.3.1.86, 2.3.1.85 | QQR05409_1 | -
fatty-acyl-ACP hydrolase | H2O + Octanoyl-ACP -> H+ + ACP + octanoate | cytosol | 3.1.2.14 | - | -
Octanoyl-[acyl-carrier protein]:malonyl-CoA C-acyltransferase(decarboxylating, oxoacyl- and enoyl-reducing and thioester-hydrolysing) | H+ + NADPH + (2E)-Octenoyl-[acp] -> NADP + Octanoyl-ACP | cytosol | 2.3.1.86, 2.3.1.85 | QQR05409_1 or QQR05411_1 | -
(3R)-3-Hydroxypalmitoyl-[acyl-carrier-protein] hydro-lyase | HMA <-> H2O + (2E)-Tetradecenoyl-[acp] | cytosol | 2.3.1.85, 2.3.1.86 | QQR05409_1 or QQR05412_1 | -
Tetradecanoyl-[acyl-carrier protein]:malonyl-CoA C-acyltransferase(decarboxylating, oxoacyl- and enoyl-reducing) | H+ + NADH + (2E)-Tetradecenoyl-[acp] -> NAD + Myristoyl-ACP | cytosol | 1.3.1.9 | QQR05409_1 or QQR05411_1 or QQR05412_1 | -
Tetradecanoyl-[acyl-carrier protein]:malonyl-[acyl-carrier-protein] C-acyltransferase (decarboxylating) | H+ + Myristoyl-ACP + Malonyl-acyl-carrierprotein- -> CO2 + 3-oxohexadecanoyl-acp + ACP | cytosol | 2.3.1.179, 2.3.1.41 | QQR05408_1 or QQR05409_1 or QQR05412_1 | -
(3R)-3-Hydroxypalmitoyl-[acyl-carrier-protein]:NADP+ oxidoreductase | NADP + R-3-hydroxypalmitoyl-acyl-carrierprotein- <-> H+ + NADPH + 3-oxohexadecanoyl-acp | cytosol | 2.3.1.85, 2.3.1.86 | QQR05409_1 or QQR05412_1 | -
fatty-acyl-ACP hydrolase | H2O + Myristoyl-ACP -> H+ + ACP + Myristic acid | cytosol | 3.1.2.14 | - | -
Tetradecanoyl-[acyl-carrier protein]:malonyl-CoA C-acyltransferase(decarboxylating, oxoacyl- and enoyl-reducing and thioester-hydrolysing) | H+ + NADPH + (2E)-Tetradecenoyl-[acp] -> NADP + Myristoyl-ACP | cytosol | 2.3.1.86, 2.3.1.85 | QQR05409_1 | -
(3R)-3-Hydroxybutanoyl-[acyl-carrier protein]:NADP+ oxidoreductase | NADP + (R)-3-Hydroxybutanoyl-[acyl-carrier protein] <-> H+ + NADPH + Acetoacetyl-ACP | cytosol | 2.3.1.85, 2.3.1.86 | QQR05409_1 or QQR05412_1 | -
Acyl-[acyl-carrier-protein]:malonyl-[acyl-carrier-protein] C-acyltransferase (decarboxylating) | H+ + Malonyl-acyl-carrierprotein- + Acetyl-ACP -> CO2 + Acetoacetyl-ACP + ACP | cytosol | 2.3.1.179, 2.3.1.41 | QQR05408_1 or QQR05409_1 or QQR05412_1 | -
Dodecanoyl-[acyl-carrier protein]: malonyl-CoA C-acyltransferase(decarboxylating, oxoacyl- and enoyl-reducing and thioester-hydrolysing) | H+ + NADPH + (2E)-Dodecenoyl-[acp] -> NADP + Dodecanoyl-ACP | cytosol | 2.3.1.86, 2.3.1.85 | QQR05409_1 or QQR05411_1 | -
acyl-[acyl-carrier-protein]:NAD+ oxidoreductase | H+ + NADH + trans-2,3-Dehydroacyl-[acyl-carrier protein] -> NAD + Acyl-[acyl-carrier protein] | cytosol | 1.3.1.9 | QQR05411_1 | -
Acyl-[acyl-carrier protein]:NADP+ oxidoreductase (A-specific) | H+ + NADPH + trans-2,3-Dehydroacyl-[acyl-carrier protein] -> NADP + Acyl-[acyl-carrier protein] | cytosol | 1.3.1.10, 1.3.1.104, 1.3.1.39 | QQR05411_1 | -
(3R)-3-Hydroxypalmitoyl-[acyl-carrier protein] hydro-lyase | R-3-hydroxypalmitoyl-acyl-carrierprotein- <-> H2O + 2-Hexadecenoyl-[acyl-carrier protein] | cytosol | 4.2.1.59, 4.2.1.58, 4.2.1.60, 4.2.1.61 | - | -
rxn07579 | H+ + NADH + (2E)-Octadecenoyl-[acp] -> NAD + Stearoyl-[acyl-carrier protein] | cytosol | 1.3.1.9 | QQR05411_1 | -
RXN-9548 | H2O + Stearoyl-[acyl-carrier protein] -> H+ + ACP + ocdca | cytosol | 3.1.2.14 | - | -
3-oxoacyl-[acyl-carrier-protein] reductase (n-C12:1) | H+ + NADPH + 3-oxo-cis-dodec-5-enoyl-[acyl-carrier protein] <-> NADP + (R)-3-hydroxy-cis-dodec-5-enoyl-[acyl-carrier protein] | cytosol | 1.1.1.100 | QQR05409_1 | -
3-hydroxyacyl-[acyl-carrier-protein] dehydratase (n-C12:1) | (R)-3-hydroxy-cis-dodec-5-enoyl-[acyl-carrier protein] -> H2O + trans-3-cis-5-dodecenoyl-[acyl-carrier protein] | cytosol | 4.2.1.59, 4.2.1.58, 4.2.1.60, 4.2.1.61 | - | -
enoyl-[acyl-carrier-protein] reductase (NADH) (n-C12:1) | H+ + NADH + trans-3-cis-5-dodecenoyl-[acyl-carrier protein] <-> NAD + cis-dodec-5-enoyl-[acyl-carrier protein] | cytosol | 1.3.1.9 | QQR05411_1 | -
3-oxoacyl-[acyl-carrier-protein] reductase (n-C14:1) | H+ + NADPH + 3-oxo-cis-myristol-7-eoyl-[acyl-carrier protein] <-> NADP + (R)-3-hydroxy-cis-myristol-7-eoyl-[acyl-carrier protein] | cytosol | 1.1.1.100 | QQR05409_1 | -
3-hydroxyacyl-[acyl-carrier-protein] dehydratase (n-C14:1) | (R)-3-hydroxy-cis-myristol-7-eoyl-[acyl-carrier protein] -> H2O + trans-3-cis-7-myristoleoyl-[acyl-carrier protein] | cytosol | 4.2.1.59, 4.2.1.58, 4.2.1.60, 4.2.1.61 | - | -
enoyl-[acyl-carrier-protein] reductase (NADH) (n-C14:1) | H+ + NADH + trans-3-cis-7-myristoleoyl-[acyl-carrier protein] <-> NAD + Tetradecenoyl-ACP | cytosol | 1.3.1.9 | QQR05411_1 | -
3-oxoacyl-[acyl-carrier-protein] reductase (n-C16:1) | H+ + NADPH + 3-oxo-cis-palm-9-eoyl-[acyl-carrier protein] <-> NADP + (R)-3-hydroxy-cis-palm-9-eoyl-[acyl-carrier protein] | cytosol | 1.1.1.100 | QQR05409_1 | -
3-hydroxyacyl-[acyl-carrier-protein] dehydratase (n-C16:1) | (R)-3-hydroxy-cis-palm-9-eoyl-[acyl-carrier protein] -> H2O + trans-3-cis-9-palmitoleoyl-[acyl-carrier protein] | cytosol | 4.2.1.59, 4.2.1.58, 4.2.1.60, 4.2.1.61 | - | -
enoyl-[acyl-carrier-protein] reductase (NADH) (n-C16:1) | H+ + NADH + trans-3-cis-9-palmitoleoyl-[acyl-carrier protein] <-> NAD + Hexadecenoyl-ACP | cytosol | 1.3.1.9 | QQR05411_1 | -
3-oxoacyl-[acyl-carrier-protein] reductase (n-C18:0) | H+ + NADPH + 3-Oxooctadecanoyl-[acyl-carrier protein] <-> NADP + R-3-Hydroxyoctadecanoyl-acyl-carrierprotein- | cytosol | 1.1.1.100 | QQR05409_1 | -
3-hydroxyacyl-[acyl-carrier-protein] dehydratase (n-C18:0) | R-3-Hydroxyoctadecanoyl-acyl-carrierprotein- -> H2O + trans-octadec-2-enoyl-[acyl-carrier protein] | cytosol | 4.2.1.59, 4.2.1.58, 4.2.1.60, 4.2.1.61 | - | -
3-oxoacyl-[acyl-carrier-protein] reductase (n-C18:1) | H+ + NADPH + 3-oxo-cis-vacc-11-enoyl-[acyl-carrier protein] <-> NADP + (R)-3-hydroxy-cis-vacc-11-enoyl-[acyl-carrier protein] | cytosol | 1.1.1.100 | QQR05409_1 | -
3-hydroxyacyl-[acyl-carrier-protein] dehydratase (n-C18:1) | (R)-3-hydroxy-cis-vacc-11-enoyl-[acyl-carrier protein] -> H2O + trans-3-cis-11-vacceoyl-[acyl-carrier protein] | cytosol | 4.2.1.59, 4.2.1.58, 4.2.1.60, 4.2.1.61 | - | -
enoyl-[acyl-carrier-protein] reductase (NADH) (n-C18:1) | H+ + NADH + trans-3-cis-11-vacceoyl-[acyl-carrier protein] <-> NAD + Octadecenoyl-ACP | cytosol | 1.3.1.9 | QQR05411_1 | -
fatty-acyl-ACP hydrolase | H2O + Octadecanoyl-ACP -> H+ + ACP + ocdca | cytosol | 3.1.2.14 | - | -